16bestgem Phaeodactylum tricornutum: stearate biosynthesis IV
Organism: Phaeodactylum tricornutum
5 reactions and 22 genes.

- a stearoyl-[acp] + H2O -> stearate + a soluble [acyl-carrier protein] + H+ in the cytosol. fatty-acyl-ACP hydrolase, encoded by PHATRDRAFT_6834.
- stearate + CoA + ATP -> stearoyl-CoA + AMP + diphosphate in the cytosol. fatty-acid--CoA ligase (octadecanoate), encoded by (PHATRDRAFT_46248) or (PHATRDRAFT_17720) or (PHATRDRAFT_45510) or (PHATRDRAFT_45164) or (PHATRDRAFT_12420) or (PHATR_54151) or (PHATRDRAFT_9896) or (PHATRDRAFT_20143) or (PHATRDRAFT_46146).
- a malonyl-[acp] + H+ + a palmitoyl-[acp] -> a 3-oxooctadecanoyl-[acp] + CO2 + a soluble [acyl-carrier protein] in the cytosol. 3-oxo-stearoyl-[acyl-carrier protein] synthase, encoded by (PHATRDRAFT_52648) or (PHATRDRAFT_18940).
- H+ + a 3-oxooctadecanoyl-[acp] + NADPH -> a (3R)-3-hydroxyoctadecanoyl-[acp] + NADP+ in the cytosol. 3-oxo-stearoyl-[acyl-carrier protein] reductase, encoded by (PHATRDRAFT_12303) or (PHATRDRAFT_11021) or (PHATRDRAFT_16379 and PHATRDRAFT_54688 and PHATRDRAFT_52058) or (PHATRDRAFT_43519) or (PHATRDRAFT_13073) or (PHATRDRAFT_44908).
- a (3R)-3-hydroxyoctadecanoyl-[acp] -> a (2E)-octadec-2-enoyl-[acp] + H2O in the cytosol. 3-hydroxystearoyl-[acyl-carrier protein] dehydratase, encoded by PHATRDRAFT_55157 and PHATRDRAFT_bd1143.

Genes: PHATRDRAFT_46248, PHATRDRAFT_17720, PHATRDRAFT_45510, PHATRDRAFT_45164, PHATRDRAFT_12420, PHATR_54151, PHATRDRAFT_9896, PHATRDRAFT_20143, PHATRDRAFT_46146, PHATRDRAFT_6834, PHATRDRAFT_52648, PHATRDRAFT_18940, PHATRDRAFT_12303, PHATRDRAFT_11021, PHATRDRAFT_16379, PHATRDRAFT_54688, PHATRDRAFT_52058, PHATRDRAFT_43519, PHATRDRAFT_13073, PHATRDRAFT_44908, PHATRDRAFT_55157, PHATRDRAFT_bd1143